Pentose phosphate pathway in Arabidopsis thaliana
Subsystem of Arabidopsis (sysbiolux/ISB705MetabolicNetworkModeling), a genome-scale metabolic model of Arabidopsis thaliana. It holds 19 reactions and 29 genes.
The model file names no subsystems; reactions are grouped by the subsystem or pathway that their identifiers have in BiGG, VMH, KEGG or MetaCyc, so a group may be only a fragment of its pathway.

1. ATP:D-ribose-5-phosphate diphosphotransferase
   2 H+ + AMP + 5-Phospho-alpha-D-ribose 1-diphosphate ⇌ ATP + D-Ribose 5-phosphate  (cytoplasm)
   Genes: PRS2 or AT2G35390 or AT2G44530

2. D-ribose-5-phosphate aldose-ketose-isomerase
   D-Ribulose 5-phosphate ⇌ D-Ribose 5-phosphate  (cytoplasm)
   Genes: RSW10 and RPI2 and EMB3119 and RSW10 and RPI2 and EMB3119

3. Sedoheptulose-7-phosphate:D-glyceraldehyde-3-phosphate
   D-Ribose 5-phosphate + D-Xylulose 5-phosphate ⇌ D-Glyceraldehyde 3-phosphate + Sedoheptulose 7-phosphate  (cytoplasm)
   Genes: AT3G60750

4. sedoheptulose-7-phosphate:D-glyceraldehyde-3-phosphate
   beta-D-Fructose 6-phosphate + D-Erythrose 4-phosphate ⇌ D-Glyceraldehyde 3-phosphate + Sedoheptulose 7-phosphate  (cytoplasm)

5. beta-D-Fructose 6-phosphate:D-glyceraldehyde-3-phosphate
   D-Xylulose 5-phosphate + D-Erythrose 4-phosphate ⇌ beta-D-Fructose 6-phosphate + D-Glyceraldehyde 3-phosphate  (cytoplasm)
   Genes: AT3G60750

6. 6-phospho-D-gluconate:NADP+ 2-oxidoreductase (decarboxylating)
   6-Phospho-D-gluconate + NADP+ ⇌ D-Ribulose 5-phosphate + CO2 + NADPH  (periplasm)
   Genes: AT1G64190 and AT3G02360 and AT5G41670

7. D-ribose-5-phosphate aldose-ketose-isomerase
   D-Ribulose 5-phosphate ⇌ D-Ribose 5-phosphate  (periplasm)
   Genes: RSW10 and RPI2 and EMB3119 and RSW10 and RPI2 and EMB3119

8. Sedoheptulose-7-phosphate:D-glyceraldehyde-3-phosphate
   D-Ribose 5-phosphate + D-Xylulose 5-phosphate ⇌ D-Glyceraldehyde 3-phosphate + Sedoheptulose 7-phosphate  (periplasm)
   Genes: AT2G45290 and AT3G60750

9. sedoheptulose-7-phosphate:D-glyceraldehyde-3-phosphate
   D-Erythrose 4-phosphate + beta-D-Fructose 6-phosphate ⇌ D-Glyceraldehyde 3-phosphate + Sedoheptulose 7-phosphate  (periplasm)
   Genes: AT1G12230 and TRA2

10. beta-D-Fructose 6-phosphate:D-glyceraldehyde-3-phosphate
   D-Xylulose 5-phosphate + D-Erythrose 4-phosphate ⇌ D-Glyceraldehyde 3-phosphate + beta-D-Fructose 6-phosphate  (periplasm)
   Genes: AT2G45290 and AT3G60750

11. D-Ribulose-5-phosphate 3-epimerase
   D-Xylulose 5-phosphate ⇌ D-Ribulose 5-phosphate  (periplasm)
   Genes: RPE

12. D-Ribulose-5-phosphate 3-epimerase
   D-Xylulose 5-phosphate ⇌ D-Ribulose 5-phosphate  (cytoplasm)
   Genes: AT1G63290 and AT3G01850 and RPE

13. ATP:D-Gluconate 6-phosphotransferase
   2 H+ + ADP + 6-Phospho-D-gluconate ⇌ ATP + D-Gluconic acid  (cytoplasm)
   Genes: AT2G16790

14. 6-Phospho-D-glucono-1,5-lactone lactonohydrolase
   H+ + 6-Phospho-D-gluconate ⇌ H2O + D-Glucono-1,5-lactone 6-phosphate  (cytoplasm)
   Genes: PGL1 or PGL2 or PGL4 or PGL5

15. beta-D-Glucose-6-phosphate:NADP+ 1-oxoreductase
   NADP+ + beta-D-Glucose 6-phosphate ⇌ H+ + NADPH + D-Glucono-1,5-lactone 6-phosphate  (cytoplasm)
   Genes: G6PD5 or G6PD6

16. 6-Phospho-D-glucono-1,5-lactone lactonohydrolase
   H+ + 6-Phospho-D-gluconate ⇌ H2O + D-Glucono-1,5-lactone 6-phosphate  (periplasm)
   Genes: PGL1 or PGL2 or EMB2024

17. beta-D-Glucose-6-phosphate:NADP+ 1-oxoreductase
   NADP+ + beta-D-Glucose 6-phosphate ⇌ H+ + NADPH + D-Glucono-1,5-lactone 6-phosphate  (periplasm)
   Genes: G6PD4 or G6PD3 or G6PD2 or G6PD1

18. 2-Deoxy-D-ribose 1-phosphate 1,5-phosphomutase
   ATP + Deoxyribose ⇌ 2 H+ + ADP + 2-Deoxy-D-ribose 5-phosphate  (cytoplasm)
   Genes: AT1G17160

19. 2-Deoxy-D-ribose 1-phosphate 1,5-phosphomutase
   2-Deoxy-D-ribose 5-phosphate ⇌ 2-Deoxy-D-ribose 1-phosphate  (cytoplasm)

Genes: PRS2, AT2G35390, AT2G44530, RSW10, RPI2, EMB3119, AT1G64190, AT3G02360, AT5G41670, AT1G63290, AT3G01850, RPE, AT3G60750, AT2G45290, AT2G16790, AT1G12230, TRA2, PGL1, PGL2, PGL4, PGL5, EMB2024, G6PD5, G6PD6, G6PD4, G6PD3, G6PD2, G6PD1, AT1G17160